Alanine, aspartate and glutamate metabolism in Mycobacterium tuberculosis H37Rv
Subsystem of Mycobacterium tuberculosis H37Rv SEED model (ModelSEED/ProjectNotebooks), a genome-scale metabolic model of Mycobacterium tuberculosis H37Rv. It holds 17 reactions and 22 genes.
The model file names no subsystems; reactions are grouped by the subsystem or pathway that their identifiers have in BiGG, VMH, KEGG or MetaCyc, so a group may be only a fragment of its pathway.

1. L-1-Pyrroline-5-carboxylate:NAD+ oxidoreductase (rxn00503), EC 1.5.1.12
   2 H2O + NAD + 1-Pyrroline-5-carboxylate => NADH + L-Glutamate + H+  (cytosol)
   Genes: (peg.1189) or (peg.1189) or (peg.1189) or (peg.1189)

2. L-Alanine:2-oxoglutarate aminotransferase (rxn00191), EC 2.6.1.2
   2-Oxoglutarate + L-Alanine <=> Pyruvate + L-Glutamate  (cytosol)
   Genes: unknown gene

3. L-Glutamate:NAD+ oxidoreductase (deaminating) (rxn00182), EC 1.4.1.2
   H2O + NAD + L-Glutamate <=> NADH + NH3 + 2-Oxoglutarate + H+  (cytosol)
   Genes: peg.2478

4. L-Glutamate:NADP+ oxidoreductase (transaminating) (rxn00085), EC 1.4.1.13
   NADPH + 2-Oxoglutarate + L-Glutamine + H+ => NADP + 2 L-Glutamate  (cytosol)
   Genes: peg.3862 and peg.3861

5. L-Glutamate:ammonia ligase (ADP-forming) (rxn00187), EC 6.3.1.2
   ATP + NH3 + L-Glutamate => ADP + Phosphate + L-Glutamine + H+  (cytosol)
   Genes: peg.1880 and peg.2224 and peg.2862 and peg.2222

6. L-aspartate:L-glutamine amido-ligase (AMP-forming) (rxn00416), EC 6.3.5.4
   H2O + ATP + L-Aspartate + L-Glutamine => PPi + AMP + L-Glutamate + L-Asparagine  (cytosol)
   Genes: peg.2203

7. L-Aspartate:2-oxoglutarate aminotransferase (rxn00260), EC 2.6.1.1
   2-Oxoglutarate + L-Aspartate <=> L-Glutamate + Oxaloacetate  (cytosol)
   Genes: (peg.337) or (peg.3568)

8. L-Glutamate 1-carboxy-lyase (rxn00194), EC 4.1.1.15
   L-Glutamate + H+ => CO2 + GABA  (cytosol)
   Genes: peg.3435

9. 4-Aminobutanoate:2-oxoglutarate aminotransferase (rxn01204), EC 2.6.1.19
   2-Oxoglutarate + GABA => L-Glutamate + 4-Oxobutanoate  (cytosol)
   Genes: (peg.3293) or (peg.2591)

10. L-Glutamine:D-fructose-6-phosphate aminotransferase (hexose (rxn00555), EC 2.6.1.16
   L-Glutamine + D-fructose-6-phosphate <=> L-Glutamate + D-Glucosamine phosphate  (cytosol)
   Genes: peg.3439

11. Succinate-semialdehyde:NAD+ oxidoreductase (rxn00508), EC 1.2.1.16
   H2O + NAD + 4-Oxobutanoate => NADH + Succinate + 2 H+  (cytosol)
   Genes: peg.1733 and peg.234

12. Succinate-semialdehyde:NADP+ oxidoreductase (rxn00509), EC 1.2.1.16
   H2O + NADP + 4-Oxobutanoate => NADPH + Succinate + 2 H+  (cytosol)
   Genes: (peg.234) or (peg.1733 and peg.234) or (peg.1733)

13. L-Asparagine amidohydrolase (rxn00342), EC 3.5.1.1
   H2O + L-Asparagine => NH3 + L-Aspartate  (cytosol)
   Genes: peg.1540

14. L-Aspartic acid:oxygen oxidoreductase (deaminating) (rxn00262), EC 1.4.3.2
   H2O + O2 + L-Aspartate => NH3 + H2O2 + Oxaloacetate  (cytosol)
   Genes: peg.1597

15. L-Citrulline:L-aspartate ligase (AMP-forming) (rxn01434), EC 6.3.4.5
   ATP + L-Aspartate + Citrulline => PPi + AMP + L-Argininosuccinate  (cytosol)
   Genes: peg.1660

16. N-(L-Argininosuccinate) arginie-lyase (rxn00802), EC 4.3.2.1
   L-Argininosuccinate <=> L-Arginine + Fumarate  (cytosol)
   Genes: peg.1661

17. L-Alanine:NAD+ oxidoreductase (deaminating) (rxn00278), EC 1.4.1.1
   H2O + NAD + L-Alanine => NADH + NH3 + Pyruvate + H+  (cytosol)
   Genes: peg.2782